Cardiolipin Biosynthesis CL(a-15:0/17:0/20:0/22:0) (SMP0224479)

Organism: Homo sapiens
Category: Metabolite Pathway / Metabolic

Reactions among these elements:
1. Dihydroxyacetone phosphate + NADH => Glycerol 3-phosphate + NAD; catalysed by Glycerol-3-phosphate dehydrogenase [NAD(+)], cytoplasmic (GPD1)

Proteins:
Glycerol-3-phosphate dehydrogenase [NAD(+)], cytoplasmic (GPD1, P21695); 1-Acyl-sn-glycerol-3-phosphate acyltransferase epsilon (AGPAT5, Q9NUQ2); Phosphatidate cytidylyltransferase 2 (CDS2, O95674); CDP-diacylglycerol--glycerol-3-phosphate 3-phosphatidyltransferase, mitochondrial (PGS1, Q32NB8); Phosphatidylglycerophosphatase and protein-tyrosine phosphatase 1 (PTPMT1, Q8WUK0); Cardiolipin synthase (CRLS1, Q9UJA2); Glycerol-3-phosphate acyltransferase

Genes in the diagram:
GPAM

Metabolites:
Anteisopentadecanoyl-CoA; CDP-DG(20:0/22:0); Coenzyme A; Cytidine monophosphate; Cytidine triphosphate; Dihydroxyacetone phosphate; Glycerol 3-phosphate; Heptadecanoyl-CoA; Hydrogen Ion; NAD; NADH; PG(16:0/16:0); Phosphate; Pyrophosphate; Water

Description:
Cardiolipin (CL) is an important component of the inner mitochondrial membrane where it constitutes about 20% of the total lipid composition. It is essential for the optimal function of numerous enzymes that are involved in mitochondrial energy metabolism (Wikipedia). Cardiolipin biosynthesis occurs mainly in the mitochondria, but there also exists an alternative synthesis route for CDP-diacylglycerol that takes place in the endoplasmic reticulum. This second route may supplement this pathway. All membrane-localized enzymes are coloured dark green in the image. First, dihydroxyacetone phosphate (or glycerone phosphate) from glycolysis is used by the cytosolic enzyme glycerol-3-phosphate dehydrogenase [NAD(+)] to synthesize sn-glycerol 3-phosphate. Second, the mitochondrial outer membrane enzyme glycerol-3-phosphate acyltransferase esterifies an acyl-group to the sn-1 position of sn-glycerol 3-phosphate to form 1-acyl-sn-glycerol 3-phosphate (lysophosphatidic acid or LPA). Third, the enzyme 1-acyl-sn-glycerol-3-phosphate acyltransferase converts LPA into phosphatidic acid (PA or 1,2-diacyl-sn-glycerol 3-phosphate) by esterifying an acyl-group to the sn-2 position of the glycerol backbone. PA is then transferred to the inner mitochondrial membrane to continue cardiolipin synthesis. Fourth, magnesium-dependent phosphatidate cytidylyltransferase catalyzes the conversion of PA into CDP-diacylglycerol. Fifth, CDP-diacylglycerol--glycerol-3-phosphate 3-phosphatidyltransferase synthesizes phosphatidylglycerophosphate (PGP). Sixth, phosphatidylglycerophosphatase and protein-tyrosine phosphatase dephosphorylates PGP to form phosphatidylglycerol (PG). Last, cardiolipin synthase catalyzes the synthesis of cardiolipin by transferring a phosphatidyl group from a second CDP-diacylglycerol to PG. It requires a divalent metal cation cofactor.

References:
PMID 16678169, PMID 21173190, PMID 22409430, PMID 18238778, PMID 24549054, PMID 7772607, PMID 14702039, PMID 17974005